One subsystem of Path2Models BMID000000142455, a genome-scale metabolic model of Candidatus Kinetoplastibacterium crithidii (ex Angomonas deanei ATCC 30255): 2 reactions and 2 genes.
The model assigns no subsystems; reactions are grouped by the KEGG pathway of their KEGG reaction, so a group may be only a fragment of its pathway. Arrows are two-way because the pipeline did not curate directions.

- H(+) + ADP + phosphate + UDP-N-acetylmuramoyl-L-alanyl-D-glutamate(4-) <-> UDP-N-acetylmuramoyl-L-alaninate(3-) + ATP + D-glutamate in the intracellular. UDP-N-acetylmuramoyl-L-alanine:D-glutamate ligase(ADP-forming) (EC 6.3.2.9), encoded by CKCE_0040.
- H(+) + UDP-N-acetylmuramoyl-L-alaninate(3-) + ADP + phosphate <-> ATP + L-alanine zwitterion + UDP-N-acetyl-alpha-D-muramate in the intracellular. UDP-N-acetylmuramate:L-alanine ligase (ADP-forming) (EC 6.3.2.8), encoded by CKCE_0042.

Subsystem: D-Glutamine and D-glutamate metabolism